AGORA2 Escherichia coli KTE4: Transport, periplasmatic (part 1 of 6)
Organism: Escherichia coli KTE4
1136 reactions.

- 1,5-Diaminopentane [extracellular space] <-> 1,5-Diaminopentane [periplasm]. 1,5-Diaminopentane diffusion extracellular to periplasm, no gene assigned.
- 1,5-Diaminopentane [cytosol] + H+ [periplasm] + L-lysine [periplasm] <-> 1,5-Diaminopentane [periplasm] + H+ [cytosol] + L-lysine [cytosol]. Lysine/Cadaverine antiporter, periplasmatic, no gene assigned.
- H+ [periplasm] + L-lysine [periplasm] <-> H+ [cytosol] + L-lysine [cytosol]. L-lysine reversible transport via proton symport, periplasmatic, no gene assigned.
- H+ [periplasm] + L-lysine [cytosol] -> H+ [cytosol] + L-lysine [periplasm]. L-lysine transport out via proton antiport (cytoplasm to extracellular), periplasmatic, no gene assigned.
- L-lysine [extracellular space] <-> L-lysine [periplasm]. L-lysine diffusion extracellular to periplasm, no gene assigned.
- 1,5-Diaminopentane [cytosol] -> 1,5-Diaminopentane [periplasm]. 1,5-Diaminopentane (cadaverine) export, periplasmatic, no gene assigned.
- 1-hydroxy S-ibuprofen-glucuronide [extracellular space] <-> 1-hydroxy S-ibuprofen-glucuronide [periplasm]. 1-hydroxy S-ibuprofen-glucuronide diffusion extracellular to periplasm, no gene assigned.
- 1-hydroxy S-ibuprofen-glucuronide [periplasm] + H+ [periplasm] -> 1-hydroxy S-ibuprofen-glucuronide [cytosol] + H+ [cytosol]. Glucuronate transport in via proton symport (in),1-hydroxy S-ibuprofen-glucuronide, periplasmatic, no gene assigned.
- 1-hydroxy S-ibuprofen [cytosol] -> 1-hydroxy S-ibuprofen [periplasm]. beta-glucuronidase reaction product export,1-hydroxy S-ibuprofen, periplasmatic, no gene assigned.
- 1-hydroxy S-ibuprofen [extracellular space] <-> 1-hydroxy S-ibuprofen [periplasm]. 1-hydroxy S-ibuprofen diffusion extracellular to periplasm, no gene assigned.
- 1-OH-midazolam-glucuronide [extracellular space] <-> 1-OH-midazolam-glucuronide [periplasm]. 1-OH-midazolam-glucuronide diffusion extracellular to periplasm, no gene assigned.
- 1-OH-midazolam-glucuronide [periplasm] + H+ [periplasm] -> 1-OH-midazolam-glucuronide [cytosol] + H+ [cytosol]. Glucuronate transport in via proton symport 1-OH-midazolam-glucuronide, periplasmatic, no gene assigned.
- 1-OH-midazolam [cytosol] -> 1-OH-midazolam [periplasm]. beta-glucuronidase reaction product export 1-OH-midazolam, periplasmatic, no gene assigned.
- 1-OH-midazolam [extracellular space] <-> 1-OH-midazolam [periplasm]. 1-OH-midazolam diffusion extracellular to periplasm, no gene assigned.
- 2-Dehydro-3-deoxy-D-gluconate [extracellular space] <-> 2-Dehydro-3-deoxy-D-gluconate [periplasm]. 2-Dehydro-3-deoxy-D-gluconate diffusion extracellular to periplasm, no gene assigned.
- 2-Dehydro-3-deoxy-D-gluconate [periplasm] + H+ [periplasm] <-> 2-Dehydro-3-deoxy-D-gluconate [cytosol] + H+ [cytosol]. 2-dehydro-3-deoxy-D-gluconate transport via proton symport, reversible, periplasmatic, no gene assigned.
- 2-Demethylmenaquinone 8 [extracellular space] <-> 2-Demethylmenaquinone 8 [periplasm]. 2-Demethylmenaquinone 8 diffusion extracellular to periplasm, no gene assigned.
- 2-Demethylmenaquinone 8 [periplasm] + ATP [cytosol] + H2O [cytosol] -> 2-Demethylmenaquinone 8 [cytosol] + ADP [cytosol] + H+ [cytosol] + phosphate [cytosol]. 2-Demethylmenaquinone 8 uptake via ABC transporter, periplasmatic, no gene assigned.
- 2-hydroxy-atorvastatin-acyl-glucuronide [extracellular space] <-> 2-hydroxy-atorvastatin-acyl-glucuronide [periplasm]. 2-hydroxy-atorvastatin-acyl-glucuronide diffusion extracellular to periplasm, no gene assigned.
- 2-hydroxy-atorvastatin-acyl-glucuronide [periplasm] + H+ [periplasm] -> 2-hydroxy-atorvastatin-acyl-glucuronide [cytosol] + H+ [cytosol]. Glucuronate transport in via proton symport 2-hydroxy-atorvastatin-acyl-glucuronide, periplasmatic, no gene assigned.
- 2-hydroxy-atorvastatin-acid / ortho-hydroxy-atorvastatin acid [cytosol] -> 2-hydroxy-atorvastatin-acid / ortho-hydroxy-atorvastatin acid [periplasm]. beta-glucuronidase reaction product export 2-hydroxy-atorvastatin-acid / ortho-hydroxy-atorvastatin acid, periplasmatic, no gene assigned.
- 2-hydroxy-atorvastatin-acid / ortho-hydroxy-atorvastatin acid [extracellular space] <-> 2-hydroxy-atorvastatin-acid / ortho-hydroxy-atorvastatin acid [periplasm]. 2-hydroxy-atorvastatin-acid / ortho-hydroxy-atorvastatin acid diffusion extracellular to periplasm, no gene assigned.
- 2-hydroxy-atorvastatin-lactone-glucuronide [extracellular space] <-> 2-hydroxy-atorvastatin-lactone-glucuronide [periplasm]. 2-hydroxy-atorvastatin-lactone-glucuronide diffusion extracellular to periplasm, no gene assigned.
- 2-hydroxy-atorvastatin-lactone-glucuronide [periplasm] + H+ [periplasm] -> 2-hydroxy-atorvastatin-lactone-glucuronide [cytosol] + H+ [cytosol]. Glucuronate transport in via proton symport 2-hydroxy-atorvastatin-lactone-glucuronide, periplasmatic, no gene assigned.
- 2-hydroxy-atorvastatin-lactone / ortho-hydroxy-atorvastatin lactone [cytosol] -> 2-hydroxy-atorvastatin-lactone / ortho-hydroxy-atorvastatin lactone [periplasm]. beta-glucuronidase reaction product export 2-hydroxy-atorvastatin-lactone / ortho-hydroxy-atorvastatin lactone, periplasmatic, no gene assigned.
- 2-hydroxy-atorvastatin-lactone / ortho-hydroxy-atorvastatin lactone [extracellular space] <-> 2-hydroxy-atorvastatin-lactone / ortho-hydroxy-atorvastatin lactone [periplasm]. 2-hydroxy-atorvastatin-lactone / ortho-hydroxy-atorvastatin lactone diffusion extracellular to periplasm, no gene assigned.
- 2-hydroxy S-ibuprofen-glucuronide [extracellular space] <-> 2-hydroxy S-ibuprofen-glucuronide [periplasm]. 2-hydroxy S-ibuprofen-glucuronide diffusion extracellular to periplasm, no gene assigned.
- 2-hydroxy S-ibuprofen-glucuronide [periplasm] + H+ [periplasm] -> 2-hydroxy S-ibuprofen-glucuronide [cytosol] + H+ [cytosol]. Glucuronate transport in via proton symport (in),2-hydroxy S-ibuprofen-glucuronide, periplasmatic, no gene assigned.
- 2-hydroxy-S-ibuprofen [cytosol] -> 2-hydroxy-S-ibuprofen [periplasm]. beta-glucuronidase reaction product export,2-hydroxy-S-ibuprofen, periplasmatic, no gene assigned.
- 2-hydroxy-S-ibuprofen [extracellular space] <-> 2-hydroxy-S-ibuprofen [periplasm]. 2-hydroxy-S-ibuprofen diffusion extracellular to periplasm, no gene assigned.
- 2-Oxobutanoate [extracellular space] <-> 2-Oxobutanoate [periplasm]. 2-Oxobutanoate diffusion extracellular to periplasm, no gene assigned.
- 2-Oxobutanoate [periplasm] + H+ [periplasm] <-> 2-Oxobutanoate [cytosol] + H+ [cytosol]. 2-Oxobutanoate transport via proton symport, reversible, periplasmatic, no gene assigned.
- 2-Hydroxy Carbamazepine Glucuronide [extracellular space] <-> 2-Hydroxy Carbamazepine Glucuronide [periplasm]. 2-Hydroxy Carbamazepine Glucuronide diffusion extracellular to periplasm, no gene assigned.
- 2-Hydroxy Carbamazepine Glucuronide [periplasm] + H+ [periplasm] -> 2-Hydroxy Carbamazepine Glucuronide [cytosol] + H+ [cytosol]. Glucuronate transport in via proton symport 2-Hydroxy Carbamazepine Glucuronide, periplasmatic, no gene assigned.
- 2-Hydroxycarbamazepine [cytosol] -> 2-Hydroxycarbamazepine [periplasm]. beta-glucuronidase reaction product export 2-Hydroxycarbamazepine, periplasmatic, no gene assigned.
- 2-Hydroxycarbamazepine [extracellular space] <-> 2-Hydroxycarbamazepine [periplasm]. 2-Hydroxycarbamazepine diffusion extracellular to periplasm, no gene assigned.
- 2-Hydroxymetronidazole Glucuronide [extracellular space] <-> 2-Hydroxymetronidazole Glucuronide [periplasm]. 2-Hydroxymetronidazole Glucuronide diffusion extracellular to periplasm, no gene assigned.
- 2-Hydroxymetronidazole Glucuronide [periplasm] + H+ [periplasm] -> 2-Hydroxymetronidazole Glucuronide [cytosol] + H+ [cytosol]. Glucuronate transport in via proton symport 2-Hydroxymetronidazole Glucuronide, periplasmatic, no gene assigned.
- 2-Hydroxymetronidazole [cytosol] -> 2-Hydroxymetronidazole [periplasm]. beta-glucuronidase reaction product export 2-Hydroxymetronidazole, periplasmatic, no gene assigned.
- 2-Hydroxymetronidazole [extracellular space] <-> 2-Hydroxymetronidazole [periplasm]. 2-Hydroxymetronidazole diffusion extracellular to periplasm, no gene assigned.
- L-dopa [extracellular space] <-> L-dopa [periplasm]. L-dopa diffusion extracellular to periplasm, no gene assigned.
- L-dopa [periplasm] + Dopamine [cytosol] <-> L-dopa [cytosol] + Dopamine [periplasm]. L-Dopa/Dopamine antiport, periplasmatic, no gene assigned.
- Dopamine [extracellular space] <-> Dopamine [periplasm]. Dopamine diffusion extracellular to periplasm, no gene assigned.
- 3-hydroxy S-ibuprofen-glucuronide [extracellular space] <-> 3-hydroxy S-ibuprofen-glucuronide [periplasm]. 3-hydroxy S-ibuprofen-glucuronide diffusion extracellular to periplasm, no gene assigned.
- 3-hydroxy S-ibuprofen-glucuronide [periplasm] + H+ [periplasm] -> 3-hydroxy S-ibuprofen-glucuronide [cytosol] + H+ [cytosol]. Glucuronate transport in via proton symport (in),3-hydroxy S-ibuprofen-glucuronide, periplasmatic, no gene assigned.
- 3-hydroxy S-ibuprofen [cytosol] -> 3-hydroxy S-ibuprofen [periplasm]. beta-glucuronidase reaction product export,3-hydroxy S-ibuprofen, periplasmatic, no gene assigned.
- 3-hydroxy S-ibuprofen [extracellular space] <-> 3-hydroxy S-ibuprofen [periplasm]. 3-hydroxy S-ibuprofen diffusion extracellular to periplasm, no gene assigned.
- 3-methoxy-acetaminophen [cytosol] -> 3-methoxy-acetaminophen [periplasm]. beta-glucuronidase reaction product export 3-methoxy-acetaminophen, periplasmatic, no gene assigned.
- 3-methoxy-acetaminophen [extracellular space] <-> 3-methoxy-acetaminophen [periplasm]. 3-methoxy-acetaminophen diffusion extracellular to periplasm, no gene assigned.
- 3-Hydroxy Carbamazepine Glucuronide [extracellular space] <-> 3-Hydroxy Carbamazepine Glucuronide [periplasm]. 3-Hydroxy Carbamazepine Glucuronide diffusion extracellular to periplasm, no gene assigned.
- 3-Hydroxy Carbamazepine Glucuronide [periplasm] + H+ [periplasm] -> 3-Hydroxy Carbamazepine Glucuronide [cytosol] + H+ [cytosol]. Glucuronate transport in via proton symport 3-Hydroxy Carbamazepine Glucuronide, periplasmatic, no gene assigned.
- 3-Hydroxycarbamazepine [cytosol] -> 3-Hydroxycarbamazepine [periplasm]. beta-glucuronidase reaction product export 3-Hydroxycarbamazepine, periplasmatic, no gene assigned.
- 3-Hydroxycarbamazepine [extracellular space] <-> 3-Hydroxycarbamazepine [periplasm]. 3-Hydroxycarbamazepine diffusion extracellular to periplasm, no gene assigned.
- 3-Hydroxydesloratadine Glucuronide [extracellular space] <-> 3-Hydroxydesloratadine Glucuronide [periplasm]. 3-Hydroxydesloratadine Glucuronide diffusion extracellular to periplasm, no gene assigned.
- 3-Hydroxydesloratadine Glucuronide [periplasm] + H+ [periplasm] -> 3-Hydroxydesloratadine Glucuronide [cytosol] + H+ [cytosol]. Glucuronate transport in via proton symport 3-Hydroxydesloratadine Glucuronide, periplasmatic, no gene assigned.
- 3-Hydroxydesloratadine [cytosol] -> 3-Hydroxydesloratadine [periplasm]. beta-glucuronidase reaction product export 3-Hydroxydesloratadine, periplasmatic, no gene assigned.
- 3-Hydroxydesloratadine [extracellular space] <-> 3-Hydroxydesloratadine [periplasm]. 3-Hydroxydesloratadine diffusion extracellular to periplasm, no gene assigned.
- 3-Hydroxy N-Desethylamiodarone Glucuronide (3-Hydroxy_MDEA_Glc) (M15) [extracellular space] <-> 3-Hydroxy N-Desethylamiodarone Glucuronide (3-Hydroxy_MDEA_Glc) (M15) [periplasm]. 3-Hydroxy N-Desethylamiodarone Glucuronide (3-Hydroxy_MDEA_Glc) (M15) diffusion extracellular to periplasm, no gene assigned.
- 3-Hydroxy N-Desethylamiodarone Glucuronide (3-Hydroxy_MDEA_Glc) (M15) [periplasm] + H+ [periplasm] -> 3-Hydroxy N-Desethylamiodarone Glucuronide (3-Hydroxy_MDEA_Glc) (M15) [cytosol] + H+ [cytosol]. Glucuronate transport in via proton symport 3-Hydroxy N-Desethylamiodarone Glucuronide (3-Hydroxy_MDEA_Glc) (M15), periplasmatic, no gene assigned.
- 3-Hydroxy N-Desethylamiodarone (3-Hydroxy_MDEA) (M8) [cytosol] -> 3-Hydroxy N-Desethylamiodarone (3-Hydroxy_MDEA) (M8) [periplasm]. beta-glucuronidase reaction product export 3-Hydroxy N-Desethylamiodarone (3-Hydroxy_MDEA) (M8), periplasmatic, no gene assigned.
- 3-Hydroxy N-Desethylamiodarone (3-Hydroxy_MDEA) (M8) [extracellular space] <-> 3-Hydroxy N-Desethylamiodarone (3-Hydroxy_MDEA) (M8) [periplasm]. 3-Hydroxy N-Desethylamiodarone (3-Hydroxy_MDEA) (M8) diffusion extracellular to periplasm, no gene assigned.
- 3-Hydroxymorphinan O-Glucuronide [extracellular space] <-> 3-Hydroxymorphinan O-Glucuronide [periplasm]. 3-Hydroxymorphinan O-Glucuronide diffusion extracellular to periplasm, no gene assigned.
- 3-Hydroxymorphinan O-Glucuronide [periplasm] + H+ [periplasm] -> 3-Hydroxymorphinan O-Glucuronide [cytosol] + H+ [cytosol]. Glucuronate transport in via proton symport 3-Hydroxymorphinan O-Glucuronide, periplasmatic, no gene assigned.
- 3-Hydroxymorphinan [cytosol] -> 3-Hydroxymorphinan [periplasm]. beta-glucuronidase reaction product export 3-Hydroxymorphinan, periplasmatic, no gene assigned.
- 3-Hydroxymorphinan [extracellular space] <-> 3-Hydroxymorphinan [periplasm]. 3-Hydroxymorphinan diffusion extracellular to periplasm, no gene assigned.
- 4-Aminobutanoate [extracellular space] <-> 4-Aminobutanoate [periplasm]. 4-Aminobutanoate diffusion extracellular to periplasm, no gene assigned.
- 4-Aminobutanoate [periplasm] + H+ [periplasm] -> 4-Aminobutanoate [cytosol] + H+ [cytosol]. 4-aminobutyrate reversible transport in via proton symport, irreversible, periplasmatic, no gene assigned.
- 4-Aminobutanoate [cytosol] + L-glutamate [periplasm] <-> 4-Aminobutanoate [periplasm] + L-glutamate [cytosol]. 4-aminobutyrate/glutamate antiport, periplasmatic, no gene assigned.
- 4-Aminobenzoate [extracellular space] <-> 4-Aminobenzoate [periplasm]. 4-Aminobenzoate diffusion extracellular to periplasm, no gene assigned.
- 4-Aminobenzoate [periplasm] + H+ [periplasm] -> 4-Aminobenzoate [cytosol] + H+ [cytosol]. 4-aminobenzoic acid transport via proton symport, periplasmatic, no gene assigned.
- 4-Dehydroxytempol 1-O-Glucuronide [extracellular space] <-> 4-Dehydroxytempol 1-O-Glucuronide [periplasm]. 4-Dehydroxytempol 1-O-Glucuronide diffusion extracellular to periplasm, no gene assigned.
- 4-Dehydroxytempol 1-O-Glucuronide [periplasm] + H+ [periplasm] -> 4-Dehydroxytempol 1-O-Glucuronide [cytosol] + H+ [cytosol]. Glucuronate transport in via proton symport 4-Dehydroxytempol 1-O-Glucuronide, periplasmatic, no gene assigned.
- 4-Dehydroxytempol [cytosol] -> 4-Dehydroxytempol [periplasm]. beta-glucuronidase reaction product export 4-Dehydroxytempol, periplasmatic, no gene assigned.
- 4-Dehydroxytempol [extracellular space] <-> 4-Dehydroxytempol [periplasm]. 4-Dehydroxytempol diffusion extracellular to periplasm, no gene assigned.
- 4-OH-midazolam-glucuronide [extracellular space] <-> 4-OH-midazolam-glucuronide [periplasm]. 4-OH-midazolam-glucuronide diffusion extracellular to periplasm, no gene assigned.
- 4-OH-midazolam-glucuronide [periplasm] + H+ [periplasm] -> 4-OH-midazolam-glucuronide [cytosol] + H+ [cytosol]. Glucuronate transport in via proton symport 4-OH-midazolam-glucuronide, periplasmatic, no gene assigned.
- 4-OH-midazolam [cytosol] -> 4-OH-midazolam [periplasm]. beta-glucuronidase reaction product export 4-OH-midazolam, periplasmatic, no gene assigned.
- 4-OH-midazolam [extracellular space] <-> 4-OH-midazolam [periplasm]. 4-OH-midazolam diffusion extracellular to periplasm, no gene assigned.
- 4-Hydroxydiclofenac Glucuronide [extracellular space] <-> 4-Hydroxydiclofenac Glucuronide [periplasm]. 4-Hydroxydiclofenac Glucuronide diffusion extracellular to periplasm, no gene assigned.
- 4-Hydroxydiclofenac Glucuronide [periplasm] + H+ [periplasm] -> 4-Hydroxydiclofenac Glucuronide [cytosol] + H+ [cytosol]. Glucuronate transport in via proton symport 4-Hydroxydiclofenac Glucuronide, periplasmatic, no gene assigned.
- 4-Hydroxydiclofenac [cytosol] -> 4-Hydroxydiclofenac [periplasm]. beta-glucuronidase reaction product export 4-Hydroxydiclofenac, periplasmatic, no gene assigned.
- 4-Hydroxydiclofenac [extracellular space] <-> 4-Hydroxydiclofenac [periplasm]. 4-Hydroxydiclofenac diffusion extracellular to periplasm, no gene assigned.
- 4-Hydroxybenzyl Ketoprofen Glucuronide [extracellular space] <-> 4-Hydroxybenzyl Ketoprofen Glucuronide [periplasm]. 4-Hydroxybenzyl Ketoprofen Glucuronide diffusion extracellular to periplasm, no gene assigned.
- 4-Hydroxybenzyl Ketoprofen Glucuronide [periplasm] + H+ [periplasm] -> 4-Hydroxybenzyl Ketoprofen Glucuronide [cytosol] + H+ [cytosol]. Glucuronate transport in via proton symport 4-Hydroxybenzyl Ketoprofen Glucuronide, periplasmatic, no gene assigned.
- 4-Hydroxybenzyl Ketoprofen [cytosol] -> 4-Hydroxybenzyl Ketoprofen [periplasm]. beta-glucuronidase reaction product export 4-Hydroxybenzyl Ketoprofen, periplasmatic, no gene assigned.
- 4-Hydroxybenzyl Ketoprofen [extracellular space] <-> 4-Hydroxybenzyl Ketoprofen [periplasm]. 4-Hydroxybenzyl Ketoprofen diffusion extracellular to periplasm, no gene assigned.
- 4-Hydroxy Levamisole Glucuronide [extracellular space] <-> 4-Hydroxy Levamisole Glucuronide [periplasm]. 4-Hydroxy Levamisole Glucuronide diffusion extracellular to periplasm, no gene assigned.
- 4-Hydroxy Levamisole Glucuronide [periplasm] + H+ [periplasm] -> 4-Hydroxy Levamisole Glucuronide [cytosol] + H+ [cytosol]. Glucuronate transport in via proton symport 4-Hydroxy Levamisole Glucuronide, periplasmatic, no gene assigned.
- 4-Hydroxy Levamisole (M1) [cytosol] -> 4-Hydroxy Levamisole (M1) [periplasm]. beta-glucuronidase reaction product export 4-Hydroxy Levamisole (M1), periplasmatic, no gene assigned.
- 4-Hydroxy Levamisole (M1) [extracellular space] <-> 4-Hydroxy Levamisole (M1) [periplasm]. 4-Hydroxy Levamisole (M1) diffusion extracellular to periplasm, no gene assigned.
- 4-Hydroxymethamphetamine Glucuronide [extracellular space] <-> 4-Hydroxymethamphetamine Glucuronide [periplasm]. 4-Hydroxymethamphetamine Glucuronide diffusion extracellular to periplasm, no gene assigned.
- 4-Hydroxymethamphetamine Glucuronide [periplasm] + H+ [periplasm] -> 4-Hydroxymethamphetamine Glucuronide [cytosol] + H+ [cytosol]. Glucuronate transport in via proton symport 4-Hydroxymethamphetamine Glucuronide, periplasmatic, no gene assigned.
- 4-Hydroxymethamphetamine [cytosol] -> 4-Hydroxymethamphetamine [periplasm]. beta-glucuronidase reaction product export 4-Hydroxymethamphetamine, periplasmatic, no gene assigned.
- 4-Hydroxymethamphetamine [extracellular space] <-> 4-Hydroxymethamphetamine [periplasm]. 4-Hydroxymethamphetamine diffusion extracellular to periplasm, no gene assigned.
- 4-Hydroxypropranolol Glucuronide [extracellular space] <-> 4-Hydroxypropranolol Glucuronide [periplasm]. 4-Hydroxypropranolol Glucuronide diffusion extracellular to periplasm, no gene assigned.
- 4-Hydroxypropranolol Glucuronide [periplasm] + H+ [periplasm] -> 4-Hydroxypropranolol Glucuronide [cytosol] + H+ [cytosol]. Glucuronate transport in via proton symport 4-Hydroxypropranolol Glucuronide, periplasmatic, no gene assigned.
- 4-Hydroxypropanolol [cytosol] -> 4-Hydroxypropanolol [periplasm]. beta-glucuronidase reaction product export 4-Hydroxypropanolol, periplasmatic, no gene assigned.
- 4-Hydroxypropanolol [extracellular space] <-> 4-Hydroxypropanolol [periplasm]. 4-Hydroxypropanolol diffusion extracellular to periplasm, no gene assigned.
- 4-Hydroxy Triazolam Glucuronide [extracellular space] <-> 4-Hydroxy Triazolam Glucuronide [periplasm]. 4-Hydroxy Triazolam Glucuronide diffusion extracellular to periplasm, no gene assigned.
- 4-Hydroxy Triazolam Glucuronide [periplasm] + H+ [periplasm] -> 4-Hydroxy Triazolam Glucuronide [cytosol] + H+ [cytosol]. Glucuronate transport in via proton symport 4-Hydroxy Triazolam Glucuronide, periplasmatic, no gene assigned.
- 4-Hydroxytriazolam [cytosol] -> 4-Hydroxytriazolam [periplasm]. beta-glucuronidase reaction product export 4-Hydroxytriazolam, periplasmatic, no gene assigned.
- 4-Hydroxytriazolam [extracellular space] <-> 4-Hydroxytriazolam [periplasm]. 4-Hydroxytriazolam diffusion extracellular to periplasm, no gene assigned.
- 4-Hydroxyvoriconazole Glucuronide [extracellular space] <-> 4-Hydroxyvoriconazole Glucuronide [periplasm]. 4-Hydroxyvoriconazole Glucuronide diffusion extracellular to periplasm, no gene assigned.
- 4-Hydroxyvoriconazole Glucuronide [periplasm] + H+ [periplasm] -> 4-Hydroxyvoriconazole Glucuronide [cytosol] + H+ [cytosol]. Glucuronate transport in via proton symport 4-Hydroxyvoriconazole Glucuronide, periplasmatic, no gene assigned.
- 4-Hydroxyvoriconazole [cytosol] -> 4-Hydroxyvoriconazole [periplasm]. beta-glucuronidase reaction product export 4-Hydroxyvoriconazole, periplasmatic, no gene assigned.
- 4-Hydroxyvoriconazole [extracellular space] <-> 4-Hydroxyvoriconazole [periplasm]. 4-Hydroxyvoriconazole diffusion extracellular to periplasm, no gene assigned.
- 5-Aminosalicylic Acid (Mesalamine) [extracellular space] <-> 5-Aminosalicylic Acid (Mesalamine) [periplasm]. 5-aminosalicylic acid (Mesalamine) diffusion extracellular to periplasm, no gene assigned.
- 5-Aminosalicylic Acid (Mesalamine) [periplasm] <-> 5-Aminosalicylic Acid (Mesalamine) [cytosol]. 5-aminosalicylic acid permease, periplasmatic, no gene assigned.
- 5-Fluorouracil [extracellular space] <-> 5-Fluorouracil [periplasm]. 5-Fluorouracil diffusion extracellular to periplasm, no gene assigned.
- 5-Fluorouracil [periplasm] <-> 5-Fluorouracil [cytosol]. 5-Fluorouracil transport via Faciliated Diffusion, periplasmatic, no gene assigned.
- 5-Methyltetrahydrofolate [extracellular space] <-> 5-Methyltetrahydrofolate [periplasm]. 5-Methyltetrahydrofolate diffusion extracellular to periplasm, no gene assigned.
- 5-hydroxy-fluvastatin-glucuronide [extracellular space] <-> 5-hydroxy-fluvastatin-glucuronide [periplasm]. 5-hydroxy-fluvastatin-glucuronide diffusion extracellular to periplasm, no gene assigned.
- 5-hydroxy-fluvastatin-glucuronide [periplasm] + H+ [periplasm] -> 5-hydroxy-fluvastatin-glucuronide [cytosol] + H+ [cytosol]. Glucuronate transport in via proton symport 5-hydroxy-fluvastatin-glucuronide, periplasmatic, no gene assigned.
- 5-hydroxy-fluvastatin [cytosol] -> 5-hydroxy-fluvastatin [periplasm]. beta-glucuronidase reaction product export 5-hydroxy-fluvastatin, periplasmatic, no gene assigned.
- 5-hydroxy-fluvastatin [extracellular space] <-> 5-hydroxy-fluvastatin [periplasm]. 5-hydroxy-fluvastatin diffusion extracellular to periplasm, no gene assigned.
- 5-Hydroxy-Sulfapyridine-O-Glucuronide [extracellular space] <-> 5-Hydroxy-Sulfapyridine-O-Glucuronide [periplasm]. 5-Hydroxy-Sulfapyridine-O-Glucuronide diffusion extracellular to periplasm, no gene assigned.
- 5-Hydroxy-Sulfapyridine-O-Glucuronide [periplasm] + H+ [periplasm] -> 5-Hydroxy-Sulfapyridine-O-Glucuronide [cytosol] + H+ [cytosol]. Glucuronate transport in via proton symport 5-Hydroxy-Sulfapyridine-O-Glucuronide, periplasmatic, no gene assigned.
- 5-Hydroxy-Sulfapyridine [cytosol] -> 5-Hydroxy-Sulfapyridine [periplasm]. beta-glucuronidase reaction product export 5-Hydroxy-Sulfapyridine, periplasmatic, no gene assigned.
- 5-Hydroxy-Sulfapyridine [extracellular space] <-> 5-Hydroxy-Sulfapyridine [periplasm]. 5-Hydroxy-Sulfapyridine diffusion extracellular to periplasm, no gene assigned.
- 6-beta-OH-gliclazide-glucuronide [extracellular space] <-> 6-beta-OH-gliclazide-glucuronide [periplasm]. 6-beta-OH-gliclazide-glucuronide diffusion extracellular to periplasm, no gene assigned.
- 6-beta-OH-gliclazide-glucuronide [periplasm] + H+ [periplasm] -> 6-beta-OH-gliclazide-glucuronide [cytosol] + H+ [cytosol]. Glucuronate transport in via proton symport 6-beta-OH-gliclazide-glucuronide, periplasmatic, no gene assigned.
- 6-beta-OH-gliclazide [cytosol] -> 6-beta-OH-gliclazide [periplasm]. beta-glucuronidase reaction product export 6-beta-OH-gliclazide, periplasmatic, no gene assigned.
- 6-beta-OH-gliclazide [extracellular space] <-> 6-beta-OH-gliclazide [periplasm]. 6-beta-OH-gliclazide diffusion extracellular to periplasm, no gene assigned.
- 6-hydroxy-fluvastatin-glucuronide [extracellular space] <-> 6-hydroxy-fluvastatin-glucuronide [periplasm]. 6-hydroxy-fluvastatin-glucuronide diffusion extracellular to periplasm, no gene assigned.
- 6-hydroxy-fluvastatin-glucuronide [periplasm] + H+ [periplasm] -> 6-hydroxy-fluvastatin-glucuronide [cytosol] + H+ [cytosol]. Glucuronate transport in via proton symport 6-hydroxy-fluvastatin-glucuronide, periplasmatic, no gene assigned.
- 6-hydroxy-fluvastatin [cytosol] -> 6-hydroxy-fluvastatin [periplasm]. beta-glucuronidase reaction product export 6-hydroxy-fluvastatin, periplasmatic, no gene assigned.
- 6-hydroxy-fluvastatin [extracellular space] <-> 6-hydroxy-fluvastatin [periplasm]. 6-hydroxy-fluvastatin diffusion extracellular to periplasm, no gene assigned.
- 7-beta-OH-gliclazide-glucuronide [extracellular space] <-> 7-beta-OH-gliclazide-glucuronide [periplasm]. 7-beta-OH-gliclazide-glucuronide diffusion extracellular to periplasm, no gene assigned.
- 7-beta-OH-gliclazide-glucuronide [periplasm] + H+ [periplasm] -> 7-beta-OH-gliclazide-glucuronide [cytosol] + H+ [cytosol]. Glucuronate transport in via proton symport (in),7-beta-OH-gliclazide-glucuronide, periplasmatic, no gene assigned.
- 7-beta-OH-gliclazide [cytosol] -> 7-beta-OH-gliclazide [periplasm]. beta-glucuronidase reaction product export,7-beta-OH-gliclazide, periplasmatic, no gene assigned.
- 7-beta-OH-gliclazide [extracellular space] <-> 7-beta-OH-gliclazide [periplasm]. 7-beta-OH-gliclazide diffusion extracellular to periplasm, no gene assigned.
- 7-Dehydrochenodeoxycholate [extracellular space] <-> 7-Dehydrochenodeoxycholate [periplasm]. 7-Dehydrochenodeoxycholate diffusion extracellular to periplasm, no gene assigned.
- 3alpha,12alpha-Dihydroxy-7-oxo-5beta-cholanate [extracellular space] <-> 3alpha,12alpha-Dihydroxy-7-oxo-5beta-cholanate [periplasm]. 3alpha,12alpha-Dihydroxy-7-oxo-5beta-cholanate diffusion extracellular to periplasm, no gene assigned.
- 3alpha,12alpha-Dihydroxy-7-oxo-5beta-cholanate [periplasm] + H+ [periplasm] <-> 3alpha,12alpha-Dihydroxy-7-oxo-5beta-cholanate [cytosol] + H+ [cytosol]. Bile acid transport, 7-Dehydrocholate, periplasmatic, no gene assigned.
- 7-hydroxy-Efavirenz Glucuronide [extracellular space] <-> 7-hydroxy-Efavirenz Glucuronide [periplasm]. 7-hydroxy-Efavirenz Glucuronide diffusion extracellular to periplasm, no gene assigned.
- 7-hydroxy-Efavirenz Glucuronide [periplasm] + H+ [periplasm] -> 7-hydroxy-Efavirenz Glucuronide [cytosol] + H+ [cytosol]. Glucuronate transport in via proton symport 7-hydroxy-Efavirenz Glucuronide, periplasmatic, no gene assigned.
- 7-hydroxy-Efavirenz [cytosol] -> 7-hydroxy-Efavirenz [periplasm]. beta-glucuronidase reaction product export 7-hydroxy-Efavirenz, periplasmatic, no gene assigned.
- 7-hydroxy-Efavirenz [extracellular space] <-> 7-hydroxy-Efavirenz [periplasm]. 7-hydroxy-Efavirenz diffusion extracellular to periplasm, no gene assigned.
- 8,14-Dihydroxyefavirenz Glucuronide [extracellular space] <-> 8,14-Dihydroxyefavirenz Glucuronide [periplasm]. 8,14-Dihydroxyefavirenz Glucuronide diffusion extracellular to periplasm, no gene assigned.
- 8,14-Dihydroxyefavirenz Glucuronide [periplasm] + H+ [periplasm] -> 8,14-Dihydroxyefavirenz Glucuronide [cytosol] + H+ [cytosol]. Glucuronate transport in via proton symport 8 14-Dihydroxyefavirenz Glucuronide, periplasmatic, no gene assigned.
- 8,14-Dihydroxyefavirenz [cytosol] -> 8,14-Dihydroxyefavirenz [periplasm]. beta-glucuronidase reaction product export 8 14-Dihydroxyefavirenz, periplasmatic, no gene assigned.
- 8,14-Dihydroxyefavirenz [extracellular space] <-> 8,14-Dihydroxyefavirenz [periplasm]. 8,14-Dihydroxyefavirenz diffusion extracellular to periplasm, no gene assigned.
- 8-hydroxy-Efavirenz Glucuronide [extracellular space] <-> 8-hydroxy-Efavirenz Glucuronide [periplasm]. 8-hydroxy-Efavirenz Glucuronide diffusion extracellular to periplasm, no gene assigned.
- 8-hydroxy-Efavirenz Glucuronide [periplasm] + H+ [periplasm] -> 8-hydroxy-Efavirenz Glucuronide [cytosol] + H+ [cytosol]. Glucuronate transport in via proton symport 8-hydroxy-Efavirenz Glucuronide, periplasmatic, no gene assigned.
- 8-hydroxy-Efavirenz [cytosol] -> 8-hydroxy-Efavirenz [periplasm]. beta-glucuronidase reaction product export 8-hydroxy-Efavirenz, periplasmatic, no gene assigned.
- 8-hydroxy-Efavirenz [extracellular space] <-> 8-hydroxy-Efavirenz [periplasm]. 8-hydroxy-Efavirenz diffusion extracellular to periplasm, no gene assigned.
- N-Acetyl-5-Aminosalicylic Acid [cytosol] <-> N-Acetyl-5-Aminosalicylic Acid [periplasm]. N-Acetyl-5-Aminosalicylic Acid permease, periplasmatic, no gene assigned.
- N-Acetyl-5-Aminosalicylic Acid [extracellular space] <-> N-Acetyl-5-Aminosalicylic Acid [periplasm]. N-Acetyl-5-Aminosalicylic Acid diffusion extracellular to periplasm, no gene assigned.
- Acetoacetate [extracellular space] <-> Acetoacetate [periplasm]. acetoacetate diffusion extracellular to periplasm, no gene assigned.
- Acetoacetate [periplasm] + H+ [periplasm] <-> Acetoacetate [cytosol] + H+ [cytosol]. Acetoacetate Transport via Proton Symport, periplasmatic, no gene assigned.
- Acetaldehyde [extracellular space] <-> Acetaldehyde [periplasm]. acetaldehyde diffusion extracellular to periplasm, no gene assigned.
- Acetaldehyde [periplasm] <-> Acetaldehyde [cytosol]. Acetaldehyde Reversible Transport, periplasmatic, no gene assigned.
- N-acetyl-D-glucosamine [extracellular space] <-> N-acetyl-D-glucosamine [periplasm]. N-acetyl-D-glucosamine diffusion extracellular to periplasm, no gene assigned.
- N-acetyl-D-glucosamine [periplasm] + Phosphoenolpyruvate [cytosol] -> N-acetyl-D-glucosamine 6-phosphate(2-) [cytosol] + Pyruvate [cytosol]. N-Acetyl-D-glucosamine transport via PEP:Pyr PTS, periplasmatic, no gene assigned.
- N-Acetylisoniazid [cytosol] <-> N-Acetylisoniazid [periplasm]. N-Acetylisoniazid permease, periplasmatic, no gene assigned.
- N-Acetylisoniazid [extracellular space] <-> N-Acetylisoniazid [periplasm]. N-Acetylisoniazid diffusion extracellular to periplasm, no gene assigned.
- Acetaminophen glucuronide [extracellular space] <-> Acetaminophen glucuronide [periplasm]. Acetaminophen glucuronide diffusion extracellular to periplasm, no gene assigned.
- Acetaminophen glucuronide [periplasm] + H+ [periplasm] -> Acetaminophen glucuronide [cytosol] + H+ [cytosol]. Glucuronate transport in via proton symport Acetaminophen glucuronide, periplasmatic, no gene assigned.
- Acetaminophen Glucuronide [extracellular space] <-> Acetaminophen Glucuronide [periplasm]. Acetaminophen Glucuronide diffusion extracellular to periplasm, no gene assigned.
- Acetaminophen Glucuronide [periplasm] + H+ [periplasm] -> Acetaminophen Glucuronide [cytosol] + H+ [cytosol]. Glucuronate transport in via proton symport Acetaminophen Glucuronide, periplasmatic, no gene assigned.
- acetaminophen/ paracetamol [cytosol] -> acetaminophen/ paracetamol [periplasm]. beta-glucuronidase reaction product export Acetaminophen, periplasmatic, no gene assigned.
- acetaminophen/ paracetamol [extracellular space] <-> acetaminophen/ paracetamol [periplasm]. acetaminophen/ paracetamol diffusion extracellular to periplasm, no gene assigned.
- Acetyl 4-Aminobenzoylglycine Glucuronide [extracellular space] <-> Acetyl 4-Aminobenzoylglycine Glucuronide [periplasm]. Acetyl 4-Aminobenzoylglycine Glucuronide diffusion extracellular to periplasm, no gene assigned.
- Acetyl 4-Aminobenzoylglycine Glucuronide [periplasm] + H+ [periplasm] -> Acetyl 4-Aminobenzoylglycine Glucuronide [cytosol] + H+ [cytosol]. Glucuronate transport in via proton symport Acetyl 4-Aminobenzoylglycine Glucuronide, periplasmatic, no gene assigned.
- Acetyl 4-Aminobenzoylglycine [cytosol] -> Acetyl 4-Aminobenzoylglycine [periplasm]. beta-glucuronidase reaction product export Acetyl 4-Aminobenzoylglycine, periplasmatic, no gene assigned.
- Acetyl 4-Aminobenzoylglycine [extracellular space] <-> Acetyl 4-Aminobenzoylglycine [periplasm]. Acetyl 4-Aminobenzoylglycine diffusion extracellular to periplasm, no gene assigned.
- Acetate [extracellular space] <-> Acetate [periplasm]. acetate diffusion extracellular to periplasm, no gene assigned.
- Acetate [periplasm] <-> Acetate [cytosol]. acetate transporter, periplasmatic, no gene assigned.
- Adenosine [extracellular space] <-> Adenosine [periplasm]. Adenosine diffusion extracellular to periplasm, no gene assigned.
- Adenosine [periplasm] + H+ [periplasm] <-> Adenosine [cytosol] + H+ [cytosol]. Adenosine Transport Cnt3, periplasmatic, no gene assigned.
- Adenosylcobalamin [extracellular space] <-> Adenosylcobalamin [periplasm]. Adenosylcobalamin diffusion extracellular to periplasm, no gene assigned.
- Adenosylcobalamin [periplasm] + ATP [cytosol] + H2O [cytosol] -> Adenosylcobalamin [cytosol] + ADP [cytosol] + H+ [cytosol] + phosphate [cytosol]. Adenosylcobalamin transport via ABC system, periplasmatic, no gene assigned.
- Adenosylcobalamin [cytosol] -> Adenosylcobalamin [periplasm]. Release of B12 by SIMPle Diffusion, periplasmatic, no gene assigned.
- 2-Oxoglutarate [extracellular space] <-> 2-Oxoglutarate [periplasm]. 2-Oxoglutarate diffusion extracellular to periplasm, no gene assigned.
- 2-Oxoglutarate [periplasm] + H+ [periplasm] <-> 2-Oxoglutarate [cytosol] + H+ [cytosol]. 2-oxoglutarate reversible transport via symport, periplasmatic, no gene assigned.
- L-alanyl-L-aspartate [extracellular space] <-> L-alanyl-L-aspartate [periplasm]. L-alanyl-L-aspartate diffusion extracellular to periplasm, no gene assigned.